Gut microbiome atlas model msp_0621: Nitrogen metabolism
Organism: Intestinibacter bartlettii (metagenomic species pangenome msp_0621)
7 reactions.
The model file names no subsystems; reactions are grouped by the subsystem or pathway that their identifiers have in BiGG, VMH, KEGG or MetaCyc, so a group may be only a fragment of its pathway.

1. Carbonic acid hydro-lyase, EC 4.2.1.1
   H+ + H2CO3 <=> H2O + CO2  (cytosol)

2. Ammonia:(acceptor) oxidoreductase, EC 1.7.1.10, 1.7.99.1
   NADH + 2 H+ + Hydroxylamine => H2O + NAD + NH3  (cytosol)

3. Nitrile aminohydrolase, EC 3.5.5.1, 3.5.5.2, 3.5.5.5, 3.5.5.7
   2 H2O + R-CN <=> NH3 + Carboxylic acid  (cytosol)

4. ATP:carbamate phosphotransferase, EC 2.7.2.2
   ADP + Carbamoylphosphate => ATP + H+ + Carbamate  (cytosol)

5. reduced ferredoxin:dinitrogen oxidoreductase (ATP-hydrolysing), EC 1.18.6.1
   16 H2O + 16 ATP + N2 + 8 Reducedferredoxin <=> 16 ADP + 16 Phosphate + 2 NH3 + 6 H+ + 8 Oxidizedferredoxin + H2  (cytosol)

6. ammonium-hydroxide:NADP+ oxidoreductase, EC 1.7.1.4
   H2O + 3 NAD + NH4OH => 3 NADH + 3 H+ + Nitrite  (cytosol)

7. ethylnitronate:oxygen 2-oxidoreductase (nitrite-forming), EC 1.13.12.16
   O2 + FMNH2 + Ethylnitronate => H2O + FMN + Acetaldehyde + Nitrite  (cytosol)